One subsystem of GCA_900637515.1 (dienerlab/2026_strain_course), a genome-scale metabolic model of an organism or community that the file does not name: 7 reactions and 1 gene.

1. fumarate reductase, EC 1.3.5.1
   Fumarate + Menaquinol 8 -> Succinate + Menaquinone 8  (cytosol)
   Genes: LR134375_1_1789

2. fumarate reductase complex (i.e. FRD, involved in anaerobic respiration, repressed in aerobic respiration), EC 1.3.5.1
   Succinate + Ubiquinone-8 -> Fumarate + Ubiquinol-8  (cytosol)
   Genes: LR134375_1_1789

3. fumarate reductase, EC 1.3.5.1
   Fumarate + 2-Demethylmenaquinol 8 -> Succinate + 2-Demethylmenaquinone 8  (cytosol)
   Genes: LR134375_1_1789

4. Succinic dehydrogenase, EC 1.3.5.1
   Succinate + Ubiquinone-6 -> Fumarate + Ubiquinol-6  (cytosol)
   Genes: LR134375_1_1789

5. fumarate reductase, EC 1.3.5.1
   Fumarate + Menaquinol6 -> Succinate + Menaquinone6  (cytosol)
   Genes: LR134375_1_1789

6. succinate dehydrogenase (menaquinol 7:0 proton), EC 1.3.5.1
   Fumarate [cytosol] + mql7 [extracellular space] <-> Succinate [cytosol] + Menaquinone 7 [extracellular space]
   Genes: LR134375_1_1789

7. succinate dehydrogenase (methylmenaquinol 7: 0proton), EC 1.3.5.1
   Fumarate [cytosol] + methymenaquinol 7 [extracellular space] -> Succinate [cytosol] + methylmenaquinone 7 [extracellular space]
   Genes: LR134375_1_1789

Subsystem: glycerol-3-phosphate to fumarate electron transfer